Path2Models BMID000000142185: Arginine and proline metabolism
Organism: Candidatus Endolissoclinum patella L2
30 reactions and 21 genes.
The model assigns no subsystems; reactions are grouped by the KEGG pathway of their KEGG reaction, so a group may be only a fragment of its pathway. Arrows are two-way because the pipeline did not curate directions.

reaction | equation | compartment | EC | gene rule | PMID
MNXR782_i: 2-(Nomega-L-arginino)succinate arginine-lyase (fumarate-forming) | L-argininium(1+) + fumarate(2-) ⇌ (N(omega)-L-arginino)succinate(1-) | intracellular | 4.3.2.1 | A1OE_636 | -
MNXR783_i: L-Citrulline:L-aspartate ligase (AMP-forming) | H(+) + diphosphate(3-) + AMP + (N(omega)-L-arginino)succinate(1-) ⇌ L-citrulline zwitterion + ATP + L-aspartate(1-) | intracellular | 6.3.4.5 | A1OE_670 | -
MNXR32767_i: L-Glutamate:ammonia ligase (ADP-forming) | H(+) + L-glutamine zwitterion + ADP + phosphate ⇌ NH4(+) + ATP + L-glutamate | intracellular | 6.3.1.2 | A1OE_1260 or A1OE_788 | -
MNXR32818_i: L-glutamate:NAD+ oxidoreductase (deaminating) | H2O + NAD(+) + L-glutamate ⇌ H(+) + NADH(2-) + NH4(+) + 2-oxoglutarate | intracellular | 1.4.1.2, 1.4.1.3, 1.4.1.4 | A1OE_730 or A1OE_1367 | -
MNXR30610_i: N2-Acetyl-L-ornithine:2-oxoglutarate aminotransferase | 2-oxoglutarate + N(2)-acetyl-L-ornithine zwitterion ⇌ 2-acetamido-5-oxopentanoate + L-glutamate | intracellular | 2.6.1.11 | A1OE_554 | -
MNXR571_i: N-acetyl-L-glutamate-5-semialdehyde:NADP+ 5-oxidoreductase (phosphrylating) | H(+) + N-acetyl-L-gamma-glutamyl phosphate(3-) + NADPH ⇌ 2-acetamido-5-oxopentanoate + NADP(+) + phosphate | intracellular | 1.2.1.38 | A1OE_743 | -
MNXR55820_i: L-Proline:NADP+ 5-oxidoreductase | 2 H(+) + (S)-1-pyrroline-5-carboxylate + NADPH ⇌ L-proline + NADP(+) | intracellular | 1.5.1.2 | A1OE_34 | -
MNXR3012_i: trans-4-Hydroxy-L-proline:NADP+ 5-oxidoreductase | H(+) + H(+) + NADPH + 1-pyrroline-3-hydroxy-5-carboxylate ⇌ NADP(+) + trans-4-hydroxy-L-proline zwitterion | intracellular | 1.5.1.12, 1.5.1.2 | A1OE_34 | -
MNXR3011_i: trans-4-Hydroxy-L-proline:NAD+ 5-oxidoreductase | H(+) + H(+) + NADH(2-) + 1-pyrroline-3-hydroxy-5-carboxylate ⇌ NAD(+) + trans-4-hydroxy-L-proline zwitterion | intracellular | 1.5.1.12, 1.5.1.2 | A1OE_34 | -
MNXR59472_i: trans-4-Hydroxy-L-proline:(acceptor) oxidoreductase | H(+) + FADH2 + 1-pyrroline-3-hydroxy-5-carboxylate ⇌ trans-4-hydroxy-L-proline zwitterion + FAD | intracellular | 1.5.-.-, 1.5.1.12, 1.5.99.8 | A1OE_34 | -
MNXR4062_i: L-Proline:NAD+ 5-oxidoreductase | H(+) + H(+) + NADH(2-) + (S)-1-pyrroline-5-carboxylate ⇌ L-proline + NAD(+) | intracellular | 1.5.1.2, 1.5.99.8 | A1OE_34 | -
MNXR56693_i: L-proline:(acceptor) oxidoreductase | H(+) + AH2 + (S)-1-pyrroline-5-carboxylate ⇌ L-proline + an oxidized electron acceptor | intracellular | 1.5.99.8 | A1OE_34 | -
MNXR2454_i: L-glutamate-5-semialdehyde:NADP+ 5-oxidoreductase (phosphorylating) | H(+) + L-gamma-glutamyl phosphate(2-) + NADPH ⇌ L-glutamic 5-semialdehyde zwitterion + NADP(+) + phosphate | intracellular | 1.2.1.41 | A1OE_1035 | -
MNXR33333_i: L-Glutamate:NADP+ oxidoreductase (deaminating) | H2O + NADP(+) + L-glutamate ⇌ H(+) + NH4(+) + 2-oxoglutarate + NADPH | intracellular | 1.4.1.13, 1.4.1.2, 1.4.1.3, 1.4.1.4 | A1OE_1367 or A1OE_730 | -
MNXR59766_i: L-erythro-4-hydroxyglutamate:2-oxoglutarate aminotransferase | 2-oxoglutarate + 4-hydroxy-L-glutamate(1-) ⇌ L-glutamate + D-4-hydroxy-2-oxoglutarate | intracellular | 2.6.1.1, 2.6.1.23 | A1OE_1367 or A1OE_718 | -
MNXR59767_i: D-Aspartate:2-oxoglutarate aminotransferase | 4-hydroxy-L-glutamate(1-) + oxaloacetate ⇌ D-4-hydroxy-2-oxoglutarate + D-aspartate(1-) | intracellular | 2.6.1.21 | A1OE_718 or A1OE_1367 | -
MNXR30582_i: acetyl-CoA:L-glutamate N-acetyltransferase | H(+) + CoA + N-acetyl-L-glutamate(2-) ⇌ acetyl-CoA(4-) + L-glutamate | intracellular | 2.1.4.1, 2.3.1.1 | A1OE_1417 | -
MNXR33559_i: N2-Acetyl-L-ornithine:L-glutamate N-acetyltransferase | L-ornithinium(1+) + N-acetyl-L-glutamate(2-) ⇌ N(2)-acetyl-L-ornithine zwitterion + L-glutamate | intracellular | 2.3.1.35 | A1OE_1417 | -
MNXR437_i: N2-Acetyl-L-ornithine amidohydrolase | H2O + N(2)-acetyl-L-ornithine zwitterion ⇌ L-ornithinium(1+) + acetate | intracellular | 3.5.1.14, 3.5.1.16 | A1OE_1417 | -
MNXR3986_i: L-ornithine carboxy-lyase (putrescine-forming) | H(+) + L-ornithinium(1+) ⇌ putrescine + CO(2) | intracellular | 4.1.1.17 | A1OE_1254 | -
MNXR484_i: S-adenosyl-L-methionine carboxy-lyase [(5-deoxy-5-adenosyl)(3-aminopropyl)methylsulfonium-forming] | H(+) + S-adenosyl-L-methionine ⇌ CO(2) + S-adenosylmethioninaminium | intracellular | 4.1.1.50 | A1OE_1166 | -
MNXR4892_i: S-adenosylmethioninamine:putrescine 3-aminopropyltransferase | H(+) + spermidine(3+) + 5'-S-methyl-5'-thioadenosine ⇌ putrescine + S-adenosylmethioninaminium | intracellular | 2.5.1.16 | A1OE_1167 | -
MNXR4895_i: S-adenosylmethioninamine:spermidine 3-aminopropyltransferase | H(+) + 5'-S-methyl-5'-thioadenosine + spermine(4+) ⇌ spermidine(3+) + S-adenosylmethioninaminium | intracellular | 2.5.1.16, 2.5.1.22 | A1OE_1167 | -
MNXR6619_i: N-Carbamoylputrescine amidohydrolase | 2 H(+) + N-carbamoylputrescinium(1+) + H2O ⇌ putrescine + CO(2) + NH4(+) | intracellular | 3.5.1.53 | A1OE_1108 | -
MNXR55041_i: 4-Guanidinobutanamide amidohydrolase | H2O + 4-guanidiniumylbutanamide(1+) ⇌ 4-guanidinobutanoic acid zwitterion + NH4(+) | intracellular | 3.5.1.4 | A1OE_88 | -
MNXR6639_i: Agmatine iminohydrolase | H2O + agmatinium(2+) ⇌ N-carbamoylputrescinium(1+) + NH4(+) | intracellular | 3.5.3.12 | A1OE_1413 | -
MNXR2613_i: R07415 | gamma-L-glutamylputrescinium(1+) + H2O + dioxygen ⇌ gamma-glutamyl-gamma-aminobutyraldehyde + NH4(+) + hydrogen peroxide | intracellular | 1.4.3.- | A1OE_1258 | -
MNXR32746_i: L-Glutamine amidohydrolase | H2O + L-glutamine zwitterion ⇌ NH4(+) + L-glutamate | intracellular | 1.4.1.13, 1.4.7.1, 3.5.1.2, 3.5.1.38, 4.3.3.6, 6.3.5.4, 6.3.5.5 | A1OE_1260 or A1OE_788 | -
MNXR32778_i: ATP:L-glutamate 5-phosphotransferase | ATP + L-glutamate ⇌ L-gamma-glutamyl phosphate(2-) + ADP | intracellular | 2.7.2.11 | A1OE_1036 | -
MNXR382_i: ATP:N-acetyl-L-glutamate 5-phosphotransferase | ATP + N-acetyl-L-glutamate(2-) ⇌ N-acetyl-L-gamma-glutamyl phosphate(3-) + ADP | intracellular | 2.7.2.8 | A1OE_374 | -